One subsystem of EMBL GEMs Corynebacterium ureicelerivorans IMMIB RIV 2301, a genome-scale metabolic model of Corynebacterium ureicelerivorans IMMIB RIV 2301: 20 reactions and 18 genes.
The model file names no subsystems; reactions are grouped by the subsystem or pathway that their identifiers have in BiGG, VMH, KEGG or MetaCyc, so a group may be only a fragment of its pathway.

1. Adenylosuccinate synthase, EC 6.3.4.4
   L-Aspartate + GTP + IMP => N6-(1,2-Dicarboxyethyl)-AMP + GDP + 2 H+ + Phosphate  (cytosol)
   Genes: WP_038613100.1

2. Adenylsuccinate lyase, EC 4.3.2.2
   N6-(1,2-Dicarboxyethyl)-AMP <=> AMP + Fumarate  (cytosol)
   Genes: WP_038614370.1

3. Adenylosuccinate lyase, EC 4.3.2.2
   (S)-2-[5-Amino-1-(5-phospho-D-ribosyl)imidazole-4-carboxamido]succinate <=> 5-Amino-1-(5-Phospho-D-ribosyl)imidazole-4-carboxamide + Fumarate  (cytosol)
   Genes: WP_038614370.1

4. Phosphoribosylaminoimidazolecarboxamide formyltransferase, EC 2.1.2.3
   10-Formyltetrahydrofolate + 5-Amino-1-(5-Phospho-D-ribosyl)imidazole-4-carboxamide <=> 5-Formamido-1-(5-phospho-D-ribosyl)imidazole-4-carboxamide + 5,6,7,8-Tetrahydrofolate  (cytosol)
   Genes: WP_038610477.1

5. IMP cyclohydrolase, EC 3.5.4.10
   H2O + IMP <=> 5-Formamido-1-(5-phospho-D-ribosyl)imidazole-4-carboxamide  (cytosol)
   Genes: WP_038610477.1

6. Phosphoribosylglycinamide formyltransferase, EC 2.1.2.2
   10-Formyltetrahydrofolate + N1-(5-Phospho-D-ribosyl)glycinamide <=> N2-Formyl-N1-(5-phospho-D-ribosyl)glycinamide + H+ + 5,6,7,8-Tetrahydrofolate  (cytosol)
   Genes: WP_038613098.1 or WP_084768443.1

7. Phosphoribosylformylglycinamidine synthase, EC 6.3.5.3
   ATP + N2-Formyl-N1-(5-phospho-D-ribosyl)glycinamide + L-Glutamine + H2O => ADP + 2-(Formamido)-N1-(5-phospho-D-ribosyl)acetamidine + L-Glutamate + H+ + Phosphate  (cytosol)
   Genes: WP_038612950.1 and WP_038612952.1

8. Phosphoribosylaminoimidazole synthase, EC 6.3.3.1
   ATP + 2-(Formamido)-N1-(5-phospho-D-ribosyl)acetamidine => ADP + 5-amino-1-(5-phospho-D-ribosyl)imidazole + 2 H+ + Phosphate  (cytosol)
   Genes: WP_038612943.1

9. Aspartate carbamoyltransferase, EC 2.1.3.2
   L-Aspartate + Carbamoyl phosphate => N-Carbamoyl-L-aspartate + H+ + Phosphate  (cytosol)
   Genes: WP_038611774.1

10. Dihydroorotase, EC 3.5.2.3
   (S)-Dihydroorotate + H2O <=> N-Carbamoyl-L-aspartate + H+  (cytosol)
   Genes: WP_038611771.1

11. CTP synthase (glutamine), EC 6.3.4.2
   ATP + L-Glutamine + H2O + UTP => ADP + CTP + L-Glutamate + 2 H+ + Phosphate  (cytosol)

12. Dihydoorotic acid dehydrogenase (quinone8)
   (S)-Dihydroorotate + Ubiquinone-8 => Orotate + Ubiquinol-8  (cytosol)
   Genes: WP_038611606.1

13. Orotate phosphoribosyltransferase, EC 2.4.2.10
   Orotidine 5'-phosphate + Diphosphate <=> Orotate + 5-Phospho-alpha-D-ribose 1-diphosphate  (cytosol)
   Genes: WP_038613113.1

14. Glutamine phosphoribosyldiphosphate amidotransferase, EC 2.4.2.14
   L-Glutamine + H2O + 5-Phospho-alpha-D-ribose 1-diphosphate => L-Glutamate + Diphosphate + 5-Phospho-beta-D-ribosylamine  (cytosol)
   Genes: WP_038612263.1 or WP_051952319.1

15. Phosphoribosylglycinamide synthase, EC 6.3.4.13
   ATP + Glycine + 5-Phospho-beta-D-ribosylamine <=> ADP + N1-(5-Phospho-D-ribosyl)glycinamide + H+ + Phosphate  (cytosol)
   Genes: WP_038612968.1

16. GAR transformylase-T, EC 2.1.2.-
   ATP + Formate + N1-(5-Phospho-D-ribosyl)glycinamide => ADP + N2-Formyl-N1-(5-phospho-D-ribosyl)glycinamide + H+ + Phosphate  (cytosol)
   Genes: WP_038613098.1

17. Dihydroorotic acid (menaquinone-8)
   (S)-Dihydroorotate + Menaquinone 8 => Menaquinol 8 + Orotate  (cytosol)
   Genes: WP_038611606.1

18. GMP synthase, EC 6.3.5.2
   ATP + L-Glutamine + H2O + Xanthosine 5'-phosphate => AMP + L-Glutamate + GMP + 2 H+ + Diphosphate  (cytosol)
   Genes: WP_038609805.1

19. Orotidine-5'-phosphate decarboxylase, EC 4.1.1.23
   H+ + Orotidine 5'-phosphate => CO2 + UMP  (cytosol)
   Genes: WP_038611763.1

20. Phosphoribosylaminoimidazolesuccinocarboxamide synthase, EC 6.3.2.6
   5-amino-1-(5-phospho-D-ribosyl)imidazole-4-carboxylate + L-Aspartate + ATP => (S)-2-[5-Amino-1-(5-phospho-D-ribosyl)imidazole-4-carboxamido]succinate + ADP + H+ + Phosphate  (cytosol)
   Genes: WP_038612964.1

Subsystem: Purine and Pyrimidine Biosynthesis